Path2Models BMID000000141244: D-Alanine metabolism
Organism: Salmonella enterica subsp. enterica serovar Typhimurium str. 798
2 reactions and 8 genes.
The model assigns no subsystems; reactions are grouped by the KEGG pathway of their KEGG reaction, so a group may be only a fragment of its pathway. Arrows are two-way because the pipeline did not curate directions.

1. D-alanine:D-alanine ligase (ADP-forming) (MNXR614_i), EC 6.3.2.4
   H(+) + D-alanyl-D-alanine + ADP + phosphate <-> 2 D-alanine zwitterion + ATP  (intracellular)
   Genes: UMN798_0143 or UMN798_0417 or MetaCyc_GH9O_163_MONOMER or MetaCyc_GH9O_3205_MONOMER
   KEGG R01150

2. alanine racemase (MNXR626_i), EC 5.1.1.1
   D-alanine zwitterion <-> L-alanine zwitterion  (intracellular)
   Genes: UMN798_1896 or UMN798_4606 or MetaCyc_GH9O_1415_MONOMER or MetaCyc_GH9O_5220_MONOMER
   KEGG R00401